Glycerolipid metabolism in Methylocystis parvus
Subsystem of iMJC1_nov23 (hanepira/GSMM_iMJC1), a genome-scale metabolic model of Methylocystis parvus. It holds 3 reactions and 2 genes.
The model file names no subsystems; reactions are grouped by the subsystem or pathway that their identifiers have in BiGG, VMH, KEGG or MetaCyc, so a group may be only a fragment of its pathway.

1. ATP:glycerol 3-phosphotransferase (rxn00615_c0), EC 2.7.1.30
   ATP + Glycerol ⇌ ADP + H+ + Glycerol-3-phosphate  (cytosol_0)
   Genes: OGR47_17430

2. Glycerol:NAD+ oxidoreductase (rxn00763_c0), EC 1.1.1.-, 1.1.1.1, 1.1.1.21
   NAD + Glycerol ⇌ NADH + H+ + D-Glyceraldehyde  (cytosol_0)
   Genes: OGR47_16985 or OGR47_16985

3. D-Glyceraldehyde:NAD+ oxidoreductase (rxn01286_c0), EC 1.2.1.3
   H2O + NAD + D-Glyceraldehyde → NADH + 2 H+ + Glycerate  (cytosol_0)